Pathway: Arginine and proline metabolism - Francisella tularensis subsp. holarctica 425
KEGG pathway ftz00330
Organism: Francisella tularensis subsp. holarctica 425 (Prokaryotes > Bacteria > other Gammaproteobacteria > Francisella)
The steps and any description are KEGG's general ones. This genome's genes are matched to them by orthology.
Class: Metabolism > Amino acid metabolism

Proline degradation, proline => glutamate (module M00970, complete in this genome)
1) L-Proline => (S)-1-Pyrroline-5-carboxylate. L-Proline + Quinone <=> (S)-1-Pyrroline-5-carboxylate + Hydroquinone (R01253, EC 1.5.5.2). Catalysed by RHH-type transcriptional regulator, proline utilization regulon repressor / proline dehydrogenase / delta 1-pyrroline-5-carboxylate dehydrogenase: CH68_869.
2) (S)-1-Pyrroline-5-carboxylate <=> L-Glutamate 5-semialdehyde. L-Glutamate 5-semialdehyde <=> (S)-1-Pyrroline-5-carboxylate + H2O (R03314). Non-enzymatic.
3) L-Glutamate 5-semialdehyde => L-Glutamate. L-Glutamate 5-semialdehyde + NADP+ + H2O <=> L-Glutamate + NADPH + H+ (R13148, EC 1.2.1.88). Catalysed by RHH-type transcriptional regulator, proline utilization regulon repressor / proline dehydrogenase / delta 1-pyrroline-5-carboxylate dehydrogenase: CH68_869.

Polyamine biosynthesis, arginine => agmatine => putrescine => spermidine (module M00133, partly present)
1) L-Arginine => Agmatine. L-Arginine <=> Agmatine + CO2 (R00566, EC 4.1.1.19). Catalysed by arginine decarboxylase: CH68_537.
2) Agmatine => Putrescine. Reaction R01157. No gene is listed for this step.
3) New starting compound: S-Adenosyl-L-methionine => S-Adenosylmethioninamine. S-Adenosyl-L-methionine + H+ <=> S-Adenosylmethioninamine + CO2 (R00178, EC 4.1.1.50). Catalysed by S-adenosylmethionine decarboxylase: speD (CH68_534).
4) S-Adenosylmethioninamine + Putrescine => Spermidine. S-Adenosylmethioninamine + Putrescine <=> 5'-Methylthioadenosine + Spermidine (R01920, EC 2.5.1.16). Catalysed by spermidine synthase: speE (CH68_535).

Further reactions
- (S)-1-Pyrroline-5-carboxylate <=> L-Proline. L-Proline + NADP+ <=> (S)-1-Pyrroline-5-carboxylate + NADPH + H+ (R01251, EC 1.5.1.2). Catalysed by pyrroline-5-carboxylate reductase: proC (CH68_593).
- (S)-1-Pyrroline-5-carboxylate <=> L-Proline. L-Proline + NAD+ <=> (S)-1-Pyrroline-5-carboxylate + NADH + H+ (R01248, EC 1.5.1.2). Catalysed by pyrroline-5-carboxylate reductase: proC.
- Agmatine => N-Carbamoylputrescine. Agmatine + H2O <=> N-Carbamoylputrescine + Ammonia (R01416, EC 3.5.3.12). Catalysed by agmatine deiminase: CH68_539.
- L-Glutamate 5-semialdehyde => L-Glutamate. L-Glutamate 5-semialdehyde + NAD+ + H2O <=> L-Glutamate + NADH + H+ (R00245, EC 1.2.1.88). Catalysed by RHH-type transcriptional regulator, proline utilization regulon repressor / proline dehydrogenase / delta 1-pyrroline-5-carboxylate dehydrogenase: CH68_869.
- (S)-1-Pyrroline-5-carboxylate => L-Glutamate. (S)-1-Pyrroline-5-carboxylate + NAD+ + 2 H2O <=> L-Glutamate + NADH + H+ (R00707, EC 1.2.1.88). Catalysed by RHH-type transcriptional regulator, proline utilization regulon repressor / proline dehydrogenase / delta 1-pyrroline-5-carboxylate dehydrogenase: CH68_869.
- L-1-Pyrroline-3-hydroxy-5-carboxylate => Hydroxyproline. Hydroxyproline + NAD+ <=> L-1-Pyrroline-3-hydroxy-5-carboxylate + NADH + H+ (R03291, EC 1.5.1.2). Catalysed by pyrroline-5-carboxylate reductase: proC.
- L-1-Pyrroline-3-hydroxy-5-carboxylate => Hydroxyproline. Hydroxyproline + NADP+ <=> L-1-Pyrroline-3-hydroxy-5-carboxylate + NADPH + H+ (R03293, EC 1.5.1.2). Catalysed by pyrroline-5-carboxylate reductase: proC.
- L-4-Hydroxyglutamate semialdehyde => L-erythro-4-Hydroxyglutamate. L-erythro-4-Hydroxyglutamate + NADH + H+ <=> L-4-Hydroxyglutamate semialdehyde + NAD+ + H2O (R05051, EC 1.2.1.88). Catalysed by RHH-type transcriptional regulator, proline utilization regulon repressor / proline dehydrogenase / delta 1-pyrroline-5-carboxylate dehydrogenase: CH68_869.
- L-erythro-4-Hydroxyglutamate => (4R)-4-Hydroxy-2-oxoglutarate. L-erythro-4-Hydroxyglutamate + 2-Oxoglutarate <=> (4R)-4-Hydroxy-2-oxoglutarate + L-Glutamate (R05052, EC 2.6.1.1). Catalysed by aspartate aminotransferase: CH68_851, CH68_411.
- L-1-Pyrroline-3-hydroxy-5-carboxylate => L-erythro-4-Hydroxyglutamate. L-1-Pyrroline-3-hydroxy-5-carboxylate + NAD+ + 2 H2O <=> L-erythro-4-Hydroxyglutamate + NADH + H+ (R04444, EC 1.2.1.88). Catalysed by RHH-type transcriptional regulator, proline utilization regulon repressor / proline dehydrogenase / delta 1-pyrroline-5-carboxylate dehydrogenase: CH68_869.
- L-1-Pyrroline-3-hydroxy-5-carboxylate => L-erythro-4-Hydroxyglutamate. L-1-Pyrroline-3-hydroxy-5-carboxylate + NADP+ + 2 H2O <=> L-erythro-4-Hydroxyglutamate + NADPH + H+ (R04445, EC 1.2.1.88). Catalysed by RHH-type transcriptional regulator, proline utilization regulon repressor / proline dehydrogenase / delta 1-pyrroline-5-carboxylate dehydrogenase: CH68_869.
- L-Ornithine <=> L-Proline. L-Ornithine <=> L-Proline + Ammonia (R00671, EC 4.3.1.12). Catalysed by ornithine cyclodeaminase: CH68_625.

Modules complete in this genome
- Proline degradation, proline => glutamate (M00970)
